One subsystem of AGORA 1.03 Bifidobacterium animalis lactis Bi-07, a genome-scale metabolic model of Bifidobacterium animalis lactis Bi-07: 3 reactions and 2 genes.

1. cytochrome-c oxidase (2 protons)
   2 Ferrocytochrome C + 2 H+ + 0.5 O2 => 2 Ferricytochrome c + H2O  (cytosol)
   Genes: 742729.5.peg.665

2. cytochrome-c oxidase (H+/e- = 2), EC 1.9.3.1
   2 Ferrocytochrome C [cytosol] + 6 H+ [cytosol] + 0.5 O2 [cytosol] => 2 Ferricytochrome c [cytosol] + H2O [cytosol] + 4 H+ [extracellular space]
   Genes: 742729.5.peg.665

3. Inorganic Diphosphatase, EC 3.6.1.1
   H2O + Diphosphate => H+ + 2 phosphate  (cytosol)
   Genes: 742729.5.peg.1459

Subsystem: Oxidative phosphorylation